One subsystem of JX_bin_36_pep (JianfengLiu1/Biohydrogen_GEMs_iMeta), a genome-scale metabolic model of an organism or community that the file does not name: 5 reactions and 5 genes.
The model file names no subsystems; reactions are grouped by the subsystem or pathway that their identifiers have in BiGG, VMH, KEGG or MetaCyc, so a group may be only a fragment of its pathway.

1. Glycine hydroxymethyltransferase, reversible, EC 2.1.2.1
   L-Serine + 5,6,7,8-Tetrahydrofolate <-> Glycine + H2O + 5,10-Methylenetetrahydrofolate  (cytosol)
   Genes: JX_bin_36_GM001327

2. Homoserine dehydrogenase  NADH   irreversible, EC 1.1.1.3
   L-Aspartate 4-semialdehyde + H+ + Nicotinamide adenine dinucleotide - reduced -> L-Homoserine + Nicotinamide adenine dinucleotide  (cytosol)
   Genes: JX_bin_36_GM000577

3. Phosphoglycerate dehydrogenase, EC 1.1.1.95
   3-Phospho-D-glycerate + Nicotinamide adenine dinucleotide -> 3-Phosphohydroxypyruvate + H+ + Nicotinamide adenine dinucleotide - reduced  (cytosol)
   Genes: JX_bin_36_GM001319

4. Phosphoserine transaminase, EC 2.6.1.52
   3-Phosphohydroxypyruvate + L-Glutamate -> 2-Oxoglutarate + O-Phospho-L-serine  (cytosol)
   Genes: JX_bin_36_GM001320

5. L-serine deaminase, EC 4.3.1.15, 4.3.1.17, 4.3.1.19
   L-Serine -> Ammonium + Pyruvate  (cytosol)
   Genes: JX_bin_36_GM001776

Subsystem: Glycine and Serine Metabolism